tRNA-uridine 2-thiolation (cytoplasmic) in an organism or community that the file does not name
Subsystem of iHsaEC21_CLEAN_with_HMPV_VBOF (MSBIDynamics/HMPV-Host-VBOF), a genome-scale metabolic model of an organism or community that the file does not name. It holds 5 reactions and 5 genes.
The model file names no subsystems; reactions are grouped by the subsystem or pathway that their identifiers have in BiGG, VMH, KEGG or MetaCyc, so a group may be only a fragment of its pathway.

1. RXN-18699, EC 2.8.1.-
   a thiocarboxylated-[ubiquitin-related modifier 1] + H2O + a 5-(2-methoxy-2-oxoethyl)uridine34 in tRNA + ATP <=> a ubiquitin-related modifier 1 + a 5-(2-methoxy-2-oxoethyl)2-thiouridine34 in tRNA + AMP + Diphosphate + 2 H+  (CCO-CYTOSOL)
   Genes: CTU2 and CTU1 and URM1

2. RXN-18700, EC 2.7.7.-
   a ubiquitin-related modifier 1 + ATP + H+ <=> a carboxy-adenylated-[ubiquitin-related modifier 1] + Diphosphate  (CCO-CYTOSOL)
   Genes: MOCS3 and URM1

3. RXN-18701, EC 2.8.1.-
   a carboxy-adenylated-[ubiquitin-related modifier 1] + a reduced unknown electron carrier + a [MOCS3]-S-sulfanylcysteine <=> an oxidized unknown electron carrier + a thiocarboxylated-[ubiquitin-related modifier 1] + a [MOCS3 protein]-L-cysteine + AMP + H+  (CCO-CYTOSOL)
   Genes: MOCS3 and URM1

4. RXN-18704, EC 2.8.1.-
   a [3-mercaptopyruvate sulfurtransferase]-S-sulfanyl-L-cysteine + a [MOCS3 protein]-L-cysteine <=> a [MOCS3]-S-sulfanylcysteine + a [3-mercaptopyruvate sulfurtransferase]-L-cysteine  (CCO-CYTOSOL)
   Genes: MOCS3

5. RXN-18705, EC 2.8.1.-
   an [L-cysteine desulfurase]-S-sulfanyl-L-cysteine + a [3-mercaptopyruvate sulfurtransferase]-L-cysteine <=> a [3-mercaptopyruvate sulfurtransferase]-S-sulfanyl-L-cysteine + an [L-cysteine desulfurase]-L-cysteine  (CCO-CYTOSOL)
   Genes: MPST

Genes: CTU2, CTU1, URM1, MOCS3, MPST